One subsystem of AGORA2 Escherichia coli MP021017 10, a genome-scale metabolic model of Escherichia coli MP021017 10, version 2.01: 18 reactions and 38 genes.

- 2-Hydroxy-3-oxoadipate + Carbon dioxide <-> 2-Oxoglutarate + glyoxylate + proton in the cytosol. 2-Hydroxy-3-oxoadipate glyoxylate-lyase (carboxylating), encoded by ECMP02101710_RS10510.
- 2 glyoxylate + proton -> 2-Hydroxy-3-oxopropanoate + Carbon dioxide in the cytosol. glyoxalate carboligase (EC 4.1.1.47), encoded by WP_001096881.1 or ECMP02101710_RS19525. MetaNetX MNXR2736.
- 3-hydroxypyruvate <-> 2-Hydroxy-3-oxopropanoate in the cytosol. hydroxypyruvate isomerase (EC 5.3.1.22), encoded by WP_001460571.1 or ECMP02101710_RS19520 or ECMP02101710_RS08015. MetaNetX MNXR3014.
- 2-Hydroxy-3-oxopropanoate + proton + Nicotinamide adenine dinucleotide - reduced -> D-glycerate + Nicotinamide adenine dinucleotide in the cytosol. tartronate semialdehyde reductase irreversible, encoded by (ECMP02101710_RS05840 or WP_001381807.1 or ECMP02101710_RS19515 or WP_001303675.1) or (WP_001381807.1 or ECMP02101710_RS05840 or WP_001303675.1 or ECMP02101710_RS19515).
- ATP + D-glycerate -> D-Glycerate 2-phosphate + ADP + proton in the cytosol. Glycerate Kinase (EC 2.7.1.165, 2.7.1.31), encoded by ECMP02101710_RS09835 or WP_000789751.1 or ECMP02101710_RS14240. KEGG R08572; MetaNetX MNXR100329.
- 2-Hydroxy-3-oxopropanoate + proton + Nicotinamide adenine dinucleotide phosphate - reduced <-> D-glycerate + Nicotinamide adenine dinucleotide phosphate in the cytosol. tartronate semialdehyde reductase, NADP (EC 1.1.1.60), encoded by (WP_001381807.1 or ECMP02101710_RS05840 or ECMP02101710_RS19515 or WP_001303675.1) or (WP_001381807.1 or ECMP02101710_RS05840 or ECMP02101710_RS19515 or WP_001303675.1). MetaNetX MNXR6034.
- glyoxylate + Water + Nicotinamide adenine dinucleotide -> 2 proton + Nicotinamide adenine dinucleotide - reduced + oxalate(2-) in the cytosol. Glyoxylate Oxidase, encoded by WP_001075690.1 or WP_000153502.1 or WP_000115944.1 or WP_001359414.1. MetaNetX MNXR100304.
- Coenzyme A + glyoxylate + Nicotinamide adenine dinucleotide phosphate <-> Nicotinamide adenine dinucleotide phosphate - reduced + oxalyl-CoA in the cytosol. Glyoxylate:NADP+ oxidoreductase (CoA-oxalylating), encoded by WP_071590950.1.
- Coenzyme A + proton + L-malate <-> Acetyl-CoA + glyoxylate + Water in the cytosol. Glyoxylate synthase, reversible (EC 2.3.3.9), encoded by 1116064.3.4770_44.peg. MetaNetX MNXR3388.
- Formate + Nicotinamide adenine dinucleotide -> Carbon dioxide + Nicotinamide adenine dinucleotide - reduced in the cytosol. Formate Dehydrogenase (EC 1.2.1.2), encoded by ECMP02101710_RS12330 or (ECMP02101710_RS12320 or ECMP02101710_RS12315) or ECMP02101710_RS12325 or ECMP02101710_RS15005 or (ECMP02101710_RS02030 or ECMP02101710_RS02035) or ECMP02101710_RS02045 or ECMP02101710_RS02040 or ECMP02101710_RS02025. Rhea 15988; KEGG R00519; MetaNetX MNXR99475.
- Formamide <-> hydrogen cyanide + Water in the cytosol. Formamide hydro-lyase, encoded by ECMP02101710_RS00645.
- glycolaldehyde + Water + Nicotinamide adenine dinucleotide <-> glycolate + 2 proton + Nicotinamide adenine dinucleotide - reduced in the cytosol. Glycolaldehyde dehydrogenase (EC 1.2.1.21), encoded by ECMP02101710_RS15185. MetaNetX MNXR2565.
- proton + (S)-lactaldehyde + Nicotinamide adenine dinucleotide - reduced <-> (S)-propane-1,2-diol + Nicotinamide adenine dinucleotide in the cytosol. lacaldehyde reductase (S-propane-1,2-diol forming) (EC 1.1.1.77), encoded by (WP_000013588.1 or ECMP02101710_RS07615) or (ECMP02101710_RS07615 or WP_000013588.1). Rhea 15936; KEGG R02258; MetaNetX MNXR95714.
- 2-phosphonatoglycolate(3-) + Water -> glycolate + hydrogenphosphate in the cytosol. Phosphoglycolate Phosphatase (EC 3.1.3.18), encoded by ECMP02101710_RS04610 or WP_000032691.1. MetaNetX MNXR4193.
- proton + L-tartrate -> Carbon dioxide + D-glycerate in the cytosol. (R,R)-tartrate carboxy-lyase (D-glycerate-forming), irreversible, encoded by ECMP02101710_RS13195 and ECMP02101710_RS13195.
- L-tartrate -> Water + Oxaloacetate in the cytosol. L(+)-tartrate dehydratase (EC 4.2.1.32), encoded by ECMP02101710_RS06135 or ECMP02101710_RS06140. MetaNetX MNXR8544.
- Nicotinamide adenine dinucleotide + L-tartrate <-> proton + Nicotinamide adenine dinucleotide - reduced + Oxaloglycolate in the cytosol. tartrate dehydrogenase (EC 1.1.1.93), encoded by (ECMP02101710_RS13195 and ECMP02101710_RS13195) or ECMP02101710_RS13195. MetaNetX MNXR93883.
- Nicotinamide adenine dinucleotide + meso-Tartrate <-> proton + Nicotinamide adenine dinucleotide - reduced + Oxaloglycolate in the cytosol. meso-Tartaric acid:NAD+ oxidoreductase (EC 1.1.1.93), encoded by (ECMP02101710_RS13195 and ECMP02101710_RS13195) or ECMP02101710_RS13195. MetaNetX MNXR7120.

Subsystem: Glyoxylate and dicarboxylate metabolism